A_bin.23 (SizheQiu/OralMicroIX): genome-scale metabolic model of an organism or community that the file does not name
File A_bin.23.xml in the GitHub repository SizheQiu/OralMicroIX.
Description: This model was built with CarveMe version 1.5.1

The model has 740 reactions, 599 metabolites and 116 genes. Metabolites by compartment: cytosol 424, extracellular space 125, periplasm 50.
The model file names no subsystems; reactions are grouped by the subsystem or pathway that their identifiers have in BiGG, VMH, KEGG or MetaCyc, so a group may be only a fragment of its pathway.

Subsystems (reactions, genes):
- Exchange and demand reactions: 124, 0
- Transport: 82, 22
- Cofactor and Prosthetic Group Biosynthesis: 49, 10
- Nucleotide Salvage Pathway: 45, 15
- Transport, Inner Membrane: 36, 7
- Amino Acid Metabolism: 36, 4
- Glycerophospholipid metabolism: 32, 6
- Alternate Carbon Metabolism: 25, 11
- Transport, extracellular: 20, 4
- Cell Envelope Biosynthesis: 18, 1
- Nucleotide Metabolism: 18, 7
- Transport, Outer Membrane Porin: 14, 1
- Glycolysis / Gluconeogenesis: 14, 14
- Lipopolysaccharide Biosynthesis / Recycling: 10, 0
- ATP-driven transport: 9, 1
- Reactions with no subsystem: 8, 3
- Pentose phosphate pathway: 8, 7
- Cofactor and Prosthetic Group Metabolism: 7, 3
- Threonine and Lysine Metabolism: 7, 1
- Membrane Lipid Metabolism: 6, 0
- Purine and Pyrimidine Biosynthesis: 6, 5
- Folate Metabolism: 6, 2
- Pyruvate metabolism: 5, 3
- Oxidative Phosphorylation: 5, 5
- Methionine Metabolism: 5, 5
- Pyrimidine metabolism: 5, 1
- Inorganic Ion Transport and Metabolism: 5, 2
- Transport of unknown mechanism: 4, 0
- Secondary transporters: 4, 1
- Purine metabolism: 4, 1
- Transport, Outer Membrane: 4, 0
- Tyrosine, Tryptophan, and Phenylalanine Metabolism: 4, 1
- Alternate Carbon and Nitrogen source, Amines and Polyamines Metabolism: 4, 0
- Sterol Biosynthesis: 4, 0
- Amino acids and related molecules: 4, 2
- PHAs Metabolism: 3, 0
- Murein Recycling: 3, 1
- Fructose and mannose metabolism: 3, 1
- Murein Biosynthesis: 3, 0
- Cysteine Metabolism: 3, 5
- Folate biosynthesis: 3, 0
- Valine, leucine, and isoleucine metabolism: 3, 0
- NAD Metabolism: 3, 2
- Arginine and proline metabolism: 3, 2
- Valine, leucine and isoleucine degradation: 3, 0
- Lysine biosynthesis: 3, 0
- Alternate Carbon and Nitrogen source, Dipeptide Metabolism: 2, 1
- Alternate Carbon and Nitrogen source, D Amino acids Metabolism: 2, 0
- Alanine and Aspartate Metabolism: 2, 2
- Glycine, serine and threonine metabolism: 2, 1
- Aromatic Compound degradation: 2, 0
- Starch and sucrose metabolism: 2, 0
- Nitrogen metabolism: 2, 1
- One carbon pool by folate: 2, 0
- Glycine and Serine Metabolism: 2, 1
- Biomass and maintenance functions: 2, 1
- Phenylalanine, tyrosine and tryptophan biosynthesis: 2, 0
- Aminosugar metabolism: 2, 0
- Cell Wall/Membrane/Envelope Metabolism: 2, 0
- Vitamins and Cofactor Biosynthesis: 2, 0
- Purine metabolism (De novo): 2, 0
- Vitamins & Cofactor Biosynthesis: 1, 1
- Nucleotides: 1, 1
- Glycerolipid metabolism: 1, 0
- ARG transport: 1, 0
- Fatty acid biosynthesis: 1, 0
- Energy Metabolism: 1, 0
- Formaldehyde Metabolism: 1, 0
- Iron uptake and metabolism: 1, 0
- Energy Production and Conversion: 1, 1
- Fatty Acid Metabolism: 1, 0
- Alternate Carbon: 1, 0
- Polyprenyl Metabolism: 1, 0
- Cofactor and Prosthetic Group Biosynthesis, Terpenoid backbone biosynthesis: 1, 0
- Cysteine and methionine metabolism: 1, 1
- Terpenoid backbone biosynthesis: 1, 0
- Lipid Metabolism: 1, 1
- Nicotinate and nicotinamide metabolism: 1, 1
- Other: 1, 0
- D-Arginine and D-ornithine metabolism: 1, 1
- Sulfur metabolism: 1, 0
- Calvin cycle/Pentose phosphate pathway: 1, 1
- Anaplerotic Reactions: 1, 1
- Histidine metabolism: 1, 1
- Translation: 1, 0
- Transport, ABC system: 1, 0
- PEP-dependent transporter: 1, 0
- Lipopolysaccharide biosynthesis: 1, 0
- Glutamate metabolism: 1, 0
- Ubiquinone and other terpenoid-quinone biosynthesis: 1, 0
- Fatty Acid Degradation: 1, 0
- Lipids: 1, 0
- Stickland Reaction: 1, 0
- beta-Alanine metabolism: 1, 0
- Fatty acid activation: 1, 0
- Butanoate metabolism: 1, 0
- Fatty acid elongation: 1, 0
- Alanine, aspartate and glutamate metabolism: 1, 0
- Pantothenate and CoA biosynthesis: 1, 0
- CoA Biosynthesis: 1, 0
- Nucleotide interconversion: 1, 0

Biomass reaction Biomass reaction: 0.000223 10-Formyltetrahydrofolate [cytosol] + 0.513689 L-Alanine [cytosol] + 0.000223 S-Adenosyl-L-methionine [cytosol] + 0.295792 L-Arginine [cytosol] + 0.241055 L-Asparagine [cytosol] + 0.241055 L-Aspartate [cytosol] + 54.1248 ATP [cytosol] + 0.005205 Calcium [cytosol] + 0.005205 Chloride [cytosol] + 0.000576 Coenzyme A [cytosol] + 0.0001 Co2+ [cytosol] + 0.133508 CTP [cytosol] + 0.000709 Copper [cytosol] + 0.09158 L-Cysteine [cytosol] + 0.026166 DATP [cytosol] + 0.027017 DCTP [cytosol] + 0.027017 DGTP [cytosol] + 0.026166 DTTP [cytosol] + 0.000223 Flavin adenine dinucleotide oxidized [cytosol] + 0.006715 Fe2+ [cytosol] + 0.007808 Iron (Fe3+) [cytosol] + 0.26316 L-Glutamine [cytosol] + 0.26316 L-Glutamate [cytosol] + 0.612638 Glycine [cytosol] + 0.215096 GTP [cytosol] + 48.6015 H2O [cytosol] + 0.094738 L-Histidine [cytosol] + 0.290529 L-Isoleucine [cytosol] + 0.195193 Potassium [cytosol] + 0.019456 KDO(2)-lipid IV(A) [periplasm] + 0.450531 L-Leucine [cytosol] + 0.343161 L-Lysine [cytosol] + 0.153686 L-Methionine [cytosol] + 0.008675 Magnesium [cytosol] + 0.000223 5,10-Methylenetetrahydrofolate [cytosol] + 0.000691 Manganese [cytosol] + 0.0001 Menaquinol 8 [cytosol] + 0.013894 Two disacharide linked murein units, pentapeptide crosslinked tetrapeptide (A2pm->D-ala) (middle of chain) [periplasm] + 0.001831 Nicotinamide adenine dinucleotide [cytosol] + 0.000447 Nicotinamide adenine dinucleotide phosphate [cytosol] + 0.017868 Phosphatidylethanolamine (dihexadecanoyl, n-C16:0) [cytosol] + 0.045946 Phosphatidylethanolamine (dihexadecanoyl, n-C16:0) [periplasm] + 0.054154 Phosphatidylethanolamine (dihexadec-9enoyl, n-C16:1) [cytosol] + 0.02106 Phosphatidylethanolamine (dihexadec-9enoyl, n-C16:1) [periplasm] + 0.185265 L-Phenylalanine [cytosol] + 0.000223 Protoheme [cytosol] + 0.221055 L-Proline [cytosol] + 0.000223 Pyridoxal 5'-phosphate [cytosol] + 0.000223 Riboflavin C17H20N4O6 [cytosol] + 0.215792 L-Serine [cytosol] + 0.000223 Siroheme [cytosol] + 0.004338 Sulfate [cytosol] + 0.000223 5,6,7,8-Tetrahydrofolate [cytosol] + 0.000223 Thiamine diphosphate [cytosol] + 0.253687 L-Threonine [cytosol] + 0.056843 L-Tryptophan [cytosol] + 0.137896 L-Tyrosine [cytosol] + 0.144104 UTP [cytosol] + 0.423162 L-Valine [cytosol] + 0.000341 Zinc [cytosol] => 53.95 ADP [cytosol] + 53.95 H+ [cytosol] + 53.9457 Phosphate [cytosol] + 0.773903 Diphosphate [cytosol]